COA CATABOLISM in an organism or community that the file does not name
Subsystem of iCHO1766 (KontoravdiLab/Bilevel-strain-design), a genome-scale metabolic model of an organism or community that the file does not name. It holds 5 reactions and 1 gene.

1. Lysosomal Acid Phosphorylase (CoA)
   H2O + Coenzyme A → hydrogenphosphate + Dephospho-CoA  (extracellular space)

2. phosphatase (pan4p), EC 3.1.3.-
   H2O + Pantetheine 4'-phosphate → hydrogenphosphate + pantetheine  (cytosol)

3. Hydrolase Class ( RXN R02973), EC 3.5.1.92
   H2O + pantetheine → (R)-Pantothenate + Cysteaminium; 2-sulfanylethanaminium  (cytosol)
   Genes: 100750608

4. ATP:pantothenate 4-phosphotransferase Pantothenate and CoA biosynthesis EC:2.7.1.33
   ATP(4-) + N-[(R)-pantothenoyl]-L-cysteinate → proton + ADP(3-) + N-((R)-4-Phosphopantothenoyl)-L-cysteine  (cytosol)

5. ATP:pantothenate 4-phosphotransferase Pantothenate and CoA biosynthesis EC:2.7.1.33
   ATP(4-) + N-[(R)-pantothenoyl]-L-cysteinate ⇌ proton + ADP(3-) + N-((R)-4-Phosphopantothenoyl)-L-cysteine  (mitochondrion)